Lysine biosynthesis in Lactobacillus johnsonii
Subsystem of 33959.508 (emmamglass/ProbioticsAndWomensHealth), a genome-scale metabolic model of Lactobacillus johnsonii. It holds 11 reactions and 9 genes.
The model file names no subsystems; reactions are grouped by the subsystem or pathway that their identifiers have in BiGG, VMH, KEGG or MetaCyc, so a group may be only a fragment of its pathway.
The model names genes by KEGG entries, such as clb:Clo1100_2190. These are probably homologs, not this organism's own genes.

reaction | equation | compartment | EC | gene rule | PMID
rxn17384_c: 2-Aminoadipic Aminotransferase | L-2-Aminoadipate + 2-Oxoglutarate <=> 2-Oxoadipate + L-Glutamate | cytosol | 2.6.1.39 | clb:Clo1100_2190 or csb:CLSA_c11430 | -
rxn03086_c: Acetyl-L,L-diaminopimelate aminotransferase | N-acetyl-LL-2,6-diaminopimelate + 2-Oxoglutarate <=> L-2-Acetamido-6-oxopimelate + L-Glutamate | cytosol | 2.6.1.- | ljh:LJP_0852c | -
rxn03087_c: N-Succinyl-L-2,6-Diaminoheptanedioate:2-Oxoglutarate Amino-Transferase | 2-Oxoglutarate + N-Succinyl-L-2,6-diaminopimelate <=> N-Succinyl-L-2-amino-6-oxopimelate + L-Glutamate | cytosol | 2.6.1.17 | - | -
rxn03031_c: Succinyl-Coa:2,3,4,5-Tetrahydropyridine-2,6-Dicarboxylate N-Succinyltransferase | H2O + Succinyl-CoA + tetrahydrodipicolinate <=> N-Succinyl-L-2-amino-6-oxopimelate + CoA | cytosol | 2.3.1.117 | - | -
rxn03030_c: Acetyl-CoA:L-2,3,4,5-tetrahydrodipicolinate N2-acetyltransferase | tetrahydrodipicolinate + H2O + Acetyl-CoA <=> L-2-Acetamido-6-oxopimelate + CoA | cytosol | 2.3.1.89 | - | -
rxn01973_c: N-Succinyl-LL-2,6-diaminoheptanedioate amidohydrolase | N-Succinyl-L-2,6-diaminopimelate + H2O <=> LL-2,6-Diaminopimelate + Succinate | cytosol | 3.5.1.18 | fva:FV113G1_24720 | -
rxn01972_c: N6-Acetyl-LL-2,6-diaminoheptanedioate amidohydrolase | N-acetyl-LL-2,6-diaminopimelate + H2O <=> LL-2,6-Diaminopimelate + Acetate | cytosol | 3.5.1.47 | - | -
rxn01974_c: LL-2,6-Diaminoheptanedioate 2-epimerase | LL-2,6-Diaminopimelate <=> meso-2,6-Diaminopimelate | cytosol | 5.1.1.7 | - | -
rxn02011_c: Udp-N-Acetylmuramoyl-L-Alanyl-D-Glutamate:(L)-Meso-2,6-Diaminoheptanedioate Gamma-Ligase (Adp-Forming) | meso-2,6-Diaminopimelate + UDP-N-acetylmuramoyl-L-alanyl-D-glutamate + ATP => UDP-N-acetylmuramoyl-L-alanyl-D-gamma-glutamyl-meso-2-6-diaminopimelate + ADP + Phosphate + H+ | cytosol | 6.3.2.13 | ljo:LJ_0565 | -
rxn13914_c: UDP-N-acetylmuramoyl-L-alanyl-D-glutamyl-meso-2,6-diaminopimeloyl-D-alanyl-D-alanine synthetase | Ala-Ala + UDP-N-acetylmuramoyl-L-alanyl-D-gamma-glutamyl-meso-2-6-diaminopimelate + ATP <=> UDP-N-acetylmuramoyl-L-alanyl-D-glutamyl-6-carboxy-L-lysyl-D-alanyl- D-alanine + ADP + Phosphate + H+ | cytosol | 6.3.2.10, 6.3.2.15 | halk:CUU95_12670 or eth:CK496_00880 or slac:SKTS_14590 or ljn:T285_01425 | -
rxn27816_c: (S)-2,3,4,5-tetrahydropyridine-2,6-dicarboxylate:NAD(P)+ oxidoreductase | NAD + tetrahydrodipicolinate <=> NADH + H+ + Dihydrodipicolinate | cytosol | 1.3.1.26 | - | -

Genes: halk:CUU95_12670, eth:CK496_00880, slac:SKTS_14590, ljn:T285_01425, clb:Clo1100_2190, csb:CLSA_c11430, fva:FV113G1_24720, ljo:LJ_0565, ljh:LJP_0852c